Cysteine and methionine metabolism in Acinetobacter baylyi ADP1
Subsystem of Acinetobacter_sp._ADP1_SEED_model (yw595/SEED), a genome-scale metabolic model of Acinetobacter baylyi ADP1. It holds 11 reactions and 14 genes.
The model file names no subsystems; reactions are grouped by the subsystem or pathway that their identifiers have in BiGG, VMH, KEGG or MetaCyc, so a group may be only a fragment of its pathway.

reaction | equation | compartment | EC | gene rule | PMID
rxn00141_2: S-Adenosyl-L-homocysteine hydrolase | H2O + S-Adenosyl-homocysteine -> Homocysteine + Adenosine | cytosol | 3.3.1.1 | peg.2179 | -
rxn00693_2: 5-Methyltetrahydrofolate:L-homocysteine S-methyltransferase | Homocysteine + 5-Methyltetrahydrofolate -> L-Methionine + Tetrahydrofolate | cytosol | 2.1.1.14 | peg.1141 | -
rxn00126_2: ATP:L-methione S-adenosyltransferase | H2O + ATP + L-Methionine -> Phosphate + PPi + S-Adenosyl-L-methionine | cytosol | 2.5.1.6 | peg.1941 | -
rxn03052_2: 5-Methyltetrahydropteroyltri-L-glutamate:L-homocysteine | Homocysteine + 5-Methyltetrahydropteroyltri-L-glutamate -> L-Methionine + Tetrahydropteroyltri-L-glutamate | cytosol | 2.1.1.14 | peg.3182 | -
rxn00423_2: serine O-acetyltransferase | Acetyl-CoA + L-Serine <-> CoA + O-Acetyl-L-serine | cytosol | 2.3.1.30 | (peg.1984) or (peg.1402) or (peg.1685) | -
rxn00649_2: O3-Acetyl-L-serine acetate-lyase (adding hydrogen sulfide) | H2S + O-Acetyl-L-serine <-> Acetate + H+ + L-Cysteine | cytosol | 2.5.1.65 | (peg.1475) or (peg.2785) | -
rxn02302_2: O-Acetyl-L-homoserine succinate-lyase (adding cysteine) | L-Cysteine + O-Acetyl-L-homoserine -> Acetate + Cystathionine | cytosol | 2.5.1.49 | peg.2206 | -
rxn00143_2: S-Adenosyl-L-homocysteine homocysteinylribohydrolase | H2O + S-Adenosyl-homocysteine <-> Adenine + S-Ribosylhomocysteine | cytosol | 3.2.2.9 | peg.577 | -
rxn01303_2: Acetyl-CoA:L-homoserine O-acetyltransferase | Acetyl-CoA + L-Homoserine <-> CoA + O-Acetyl-L-homoserine | cytosol | 2.3.1.31 | peg.1292 | -
rxn00952_2: O-Acetyl-L-homoserine acetate-lyase (adding methanethiol) | H2S + O-Acetyl-L-homoserine -> Acetate + H+ + Homocysteine | cytosol | 2.5.1.49 | (peg.3061) or (peg.2206) | -
rxn01365_2: D-Cysteine sulfide-lyase (deaminating) | H2O + D-Cysteine -> NH3 + Pyruvate + H2S | cytosol | 4.4.1.15 | peg.559 | -

Genes: peg.1475, peg.2785, peg.2179, peg.1984, peg.1402, peg.1685, peg.3061, peg.2206, peg.577, peg.1141, peg.3182, peg.1292, peg.1941, peg.559